gapseq_com (YunliEricHsieh/IMIC): Reactions with no subsystem (part 22 of 102)
Organism: an organism or community that the file does not name
28846 reactions and 7829 genes.

- MNXM1104266 + MNXM1103616 -> MNXM727276 + MNXM1093448 in the cytosol_9. MNXR190498_c9, encoded by ((HLX52_00680 or HLX52_02855 or HLX52_03580 or HLX52_03805 or HLX52_03920 or HLX52_04135 or HLX52_05385 or HLX52_06320 or HLX52_07050 or HLX52_07125 or HLX52_07440 or HLX52_07845 or HLX52_08030 or HLX52_08120 or HLX52_08200 or HLX52_08665 or HLX52_09825 or HLX52_09930 or HLX52_09935 or HLX52_10280 or HLX52_11230 or HLX52_11435 or HLX52_11475 or HLX52_11580 or HLX52_12920) and (HLX52_04330 or HLX52_10350) and (HLX52_05885 or HLX52_14055) and HLX52_08530 and HLX52_13660 and HLX52_13670) or HLX52_07915.
- MNXM1 + MNXM738702 + MNXM1093448 -> MNXM5 + MNXM4930 in the cytosol_9. MNXR188806_c9, encoded by HLX52_07595.
- MNXM5 + MNXM4930 -> MNXM1 + MNXM738702 + MNXM1093448 in the cytosol_9. MNXR188806_c9_r, encoded by HLX52_06985.
- MNXM1 + MNXM10 + MNXM1093448 -> MNXM8 + MNXM1104724 in the cytosol_9. MNXR145162_c9_r, encoded by HLX52_08030 or HLX52_09935 or HLX52_11475.
- MNXM8 + MNXM1104724 -> MNXM1 + MNXM10 + MNXM1093448 in the cytosol_9. MNXR145162_c9, encoded by HLX52_08030 or HLX52_09935 or HLX52_11475.
- MNXM727276 + MNXM1093448 -> MNXM1104266 + MNXM1103616 in the cytosol_9. MNXR190498_c9_r, encoded by HLX52_00680 or HLX52_02855 or HLX52_07050.
- MNXM1 + MNXM1105937 + MNXM1103616 -> MNXM1105762 + MNXM1104717 in the cytosol_9. MNXR192173_c9, encoded by ((HLX52_00680 or HLX52_02855 or HLX52_03580 or HLX52_03805 or HLX52_03920 or HLX52_04135 or HLX52_05385 or HLX52_06320 or HLX52_07050 or HLX52_07125 or HLX52_07440 or HLX52_07845 or HLX52_08030 or HLX52_08120 or HLX52_08200 or HLX52_08665 or HLX52_09825 or HLX52_09930 or HLX52_09935 or HLX52_10280 or HLX52_11230 or HLX52_11435 or HLX52_11475 or HLX52_11580 or HLX52_12920) and (HLX52_04330 or HLX52_10350) and (HLX52_05885 or HLX52_14055) and HLX52_08530 and HLX52_13660 and HLX52_13670) or HLX52_07915.
- MNXM1 + MNXM738702 + MNXM1104717 -> MNXM5 + MNXM1103616 in the cytosol_9. MNXR149721_c9, encoded by HLX52_01450 or HLX52_13820.
- MNXM26 + MNXM1103616 -> MNXM1104266 + MNXM1653 in the cytosol_9. MNXR188245_c9_r, encoded by HLX52_07170 or HLX52_09520.
- MNXM1104266 + MNXM1104944 -> MNXM727276 + MNXM1 + MNXM729920 in the cytosol_9. MNXR153672_c9, encoded by HLX52_06030.
- MNXM1 + MNXM738702 + MNXM1137652 -> H2O + MNXM5 + MNXM480 in the cytosol_9. MNXR134418_c9, encoded by HLX52_11425.
- MNXM5 + MNXM602 -> MNXM1 + MNXM738702 + MNXM611 in the cytosol_9. MNXR104378_c9, encoded by HLX52_03580 or HLX52_06315 or HLX52_08030 or HLX52_09935 or HLX52_11475.
- MNXM1 + MNXM735438 + MNXM738702 + MNXM733481 -> H2O + MNXM5 + MNXM727308 in the cytosol_9. MNXR148671_c9, no gene assigned.
- MNXM5 + MNXM602 -> MNXM1 + MNXM738702 + MNXM114461 in the cytosol_9. MNXR134314_c9, no gene assigned.
- MNXM1 + MNXM738702 + MNXM114461 -> MNXM5 + MNXM602 in the cytosol_9. MNXR134314_c9_r, encoded by HLX52_08030 or HLX52_09935 or HLX52_11475.
- H2O + MNXM5 + MNXM473 -> MNXM1 + MNXM738702 + MNXM737266 in the cytosol_9. MNXR152945_c9, encoded by HLX52_09330.
- H2O + MNXM1 + MNXM73 + MNXM1105998 -> MNXM9 + MNXM1104151 in the cytosol_9. MNXR148733_c9, encoded by HLX52_06935 or HLX52_11380 or HLX52_14150.
- MNXM9 + MNXM1101283 -> MNXM1 + MNXM1103205 + MNXM216 in the cytosol_9. MNXR188678_c9, encoded by HLX52_09795 and HLX52_09800.
- MNXM761 + MNXM1103205 -> MNXM9 + MNXM1104207 in the cytosol_9. MNXR188732_c9_r, encoded by HLX52_08505 and HLX52_08510.
- MNXM1103553 + MNXM1104207 -> MNXM1 + MNXM1103285 + MNXM1103302 in the cytosol_9. MNXR190862_c9, encoded by HLX52_02840.
- 2 MNXM1 + MNXM741173 + MNXM1422 + MNXM1103365 -> MNXM37 + MNXM1408 in the cytosol_9. MNXR188249_c9, encoded by HLX52_13990.
- MNXM37 + MNXM1408 -> 2 MNXM1 + MNXM741173 + MNXM1422 + MNXM1103365 in the cytosol_9. MNXR188249_c9_r, encoded by HLX52_04130 or HLX52_05670.
- MNXM1102376 + MNXM1103365 -> MNXM1103936 + MNXM1104518 in the cytosol_9. MNXR190625_c9, encoded by HLX52_04130 or HLX52_05670.
- MNXM3 + MNXM741173 + MNXM1103936 -> MNXM40333 + MNXM9 + MNXM1 + MNXM1103840 in the cytosol_9. MNXR144502_c9, no gene assigned.
- MNXM1 + MNXM1397 -> MNXM1408 in the cytosol_9. MNXR103169_c9, encoded by HLX52_04130 or HLX52_05670.
- MNXM1408 -> MNXM1 + MNXM1397 in the cytosol_9. MNXR103169_c9_r, encoded by HLX52_11615.
- MNXM1397 -> H2O + MNXM729422 in the cytosol_9. MNXR146119_c9_r, no gene assigned.
- H2O + MNXM729422 -> MNXM1397 in the cytosol_9. MNXR146119_c9, encoded by HLX52_06820.
- H2O + 2 MNXM1 + MNXM1015 -> MNXM13 + MNXM729302 + MNXM9987 in the cytosol_9. MNXR132730_c9, encoded by HLX52_04130 or HLX52_05670.
- MNXM3 + MNXM729302 + MNXM88512 -> MNXM40333 + MNXM9 + MNXM1 + MNXM88510 in the cytosol_9. MNXR100252_c9, no gene assigned.
- MNXM1 + MNXM738702 + MNXM1104631 -> MNXM5 + MNXM1092836 in the cytosol_9. MNXR148962_c9, encoded by ((HLX52_00680 or HLX52_02855 or HLX52_03580 or HLX52_03805 or HLX52_03920 or HLX52_04135 or HLX52_05385 or HLX52_06320 or HLX52_07050 or HLX52_07125 or HLX52_07440 or HLX52_07845 or HLX52_08030 or HLX52_08120 or HLX52_08200 or HLX52_08665 or HLX52_09825 or HLX52_09930 or HLX52_09935 or HLX52_10280 or HLX52_11230 or HLX52_11435 or HLX52_11475 or HLX52_11580 or HLX52_12920) and (HLX52_04330 or HLX52_10350) and (HLX52_05885 or HLX52_14055) and HLX52_08530 and HLX52_13660 and HLX52_13670) or HLX52_07915.
- MNXM1 + MNXM1105937 + MNXM1092836 -> MNXM1105762 + MNXM1104631 in the cytosol_9. MNXR192175_c9, encoded by HLX52_03580 or HLX52_06315 or HLX52_08030 or HLX52_09935 or HLX52_11475.
- H2O + MNXM1104631 -> MNXM1104681 in the cytosol_9. MNXR153436_c9_r, encoded by HLX52_03580 or HLX52_06315 or HLX52_08030 or HLX52_09935 or HLX52_11475.
- MNXM8 + MNXM1104681 -> MNXM1 + MNXM10 + MNXM1104685 in the cytosol_9. MNXR188203_c9, encoded by HLX52_03580 or HLX52_06315 or HLX52_08030 or HLX52_09935 or HLX52_11475.
- MNXM1 + MNXM10 + MNXM5961 -> MNXM8 + MNXM162372 in the cytosol_9. MNXR135783_c9, encoded by HLX52_13605.
- MNXM1 + MNXM731940 + MNXM162372 -> MNXM13 + MNXM740696 + MNXM6840 in the cytosol_9. MNXR135715_c9, encoded by (HLX52_00095 or HLX52_02960 or HLX52_04335) and HLX52_04370 and HLX52_04375 and HLX52_04380 and HLX52_12510.
- MNXM1 + MNXM738702 + MNXM6840 -> MNXM5 + MNXM6557 in the cytosol_9. MNXR94949_c9, encoded by HLX52_12485.
- H2O + MNXM457 + MNXM5 -> 2 MNXM1 + MNXM738702 + MNXM289 in the cytosol_9. MNXR96238_c9, encoded by HLX52_08030 or HLX52_09935 or HLX52_11475.
- 4 MNXM1 + MNXM726770 -> 4 MNXM13 + MNXM1322 in the cytosol_9. MNXR146717_c9, encoded by HLX52_03580 or HLX52_08030 or HLX52_09935 or HLX52_11475.
- MNXM1 + MNXM2588 -> MNXM13 + MNXM2328 in the cytosol_9. MNXR109366_c9, encoded by HLX52_08130.
- MNXM1 + MNXM1104266 + MNXM728199 -> MNXM26 + MNXM1104673 in the cytosol_9. MNXR109645_c9, encoded by HLX52_06475.
- MNXM10 + MNXM1104673 -> MNXM8 + MNXM1106156 in the cytosol_9. rxn90029_c9, no gene assigned.
- MNXM1 + MNXM1106156 + MNXM731835 -> MNXM1094052 + MNXM726795 in the cytosol_9. MNXR147312_c9_r, encoded by HLX52_06700 or HLX52_08045.
- MNXM3 + MNXM1094052 -> MNXM11 + MNXM1103578 in the cytosol_9. MNXR189111_c9, encoded by HLX52_10670.
- MNXM727276 + MNXM1103578 -> MNXM1 + MNXM728294 + MNXM1106156 in the cytosol_9. MNXR189036_c9, encoded by (HLX52_09535 or HLX52_09775) and HLX52_12230.
- MNXM1 + MNXM738702 + MNXM727079 -> H2O + MNXM5 + MNXM734430 in the cytosol_9. MNXR110325_c9, encoded by HLX52_03580 or HLX52_08030 or HLX52_09935 or HLX52_11475.
- MNXM5 + MNXM1118 -> MNXM1 + MNXM738702 + MNXM732881 in the cytosol_9. MNXR147597_c9, encoded by HLX52_08275.
- MNXM1 + MNXM738702 + MNXM3639 -> H2O + MNXM5 + MNXM114386 in the cytosol_9. MNXR110326_c9, no gene assigned.
- MNXM5 + MNXM880 -> MNXM1 + MNXM738702 + MNXM858 in the cytosol_9. MNXR107603_c9, encoded by HLX52_13410.
- MNXM1 + MNXM738702 + MNXM3506 -> MNXM5 + MNXM735225 in the cytosol_9. MNXR110357_c9, encoded by HLX52_08030 or HLX52_09935 or HLX52_11475.
- MNXM5 + MNXM1686 -> MNXM1 + MNXM738702 + MNXM518 in the cytosol_9. MNXR107662_c9, encoded by HLX52_01745.
- MNXM1 + MNXM738702 + MNXM4498 -> MNXM5 + MNXM739671 in the cytosol_9. MNXR141366_c9, encoded by HLX52_09910.
- H2O + MNXM5 + MNXM479 -> 2 MNXM1 + MNXM738702 + MNXM735208 in the cytosol_9. MNXR95016_c9, encoded by HLX52_00265 or HLX52_00460.
- MNXM1 + MNXM738702 + MNXM2221 -> H2O + MNXM5 + MNXM740627 in the cytosol_9. MNXR110394_c9, encoded by HLX52_00160.
- MNXM5 + MNXM736064 -> 2 MNXM1 + MNXM738702 + MNXM848 in the cytosol_9. MNXR100699_c9, encoded by HLX52_00600.
- MNXM799 + MNXM1 + MNXM20 -> MNXM727528 + MNXM13 + MNXM23 in the cytosol_9. MNXR151576_c9, encoded by HLX52_09935 or HLX52_11475.
- MNXM23 + MNXM25 -> MNXM1104204 in the cytosol_9. MNXR145548_c9_r, encoded by HLX52_08950 or HLX52_10005 or HLX52_14005.
- MNXM1104204 -> MNXM23 + MNXM25 in the cytosol_9. MNXR145548_c9, encoded by HLX52_14145.
- MNXM23 + MNXM729302 + MNXM735173 -> H2O + MNXM927 in the cytosol_9. MNXR96943_c9_r, encoded by HLX52_08950 or HLX52_10005 or HLX52_14005.
- H2O + MNXM927 -> MNXM23 + MNXM729302 + MNXM735173 in the cytosol_9. MNXR96943_c9, encoded by HLX52_06315 or HLX52_08030 or HLX52_09935 or HLX52_11475.
- MNXM23 + MNXM1705 -> MNXM1103847 + MNXM256 in the cytosol_9. MNXR190694_c9_r, encoded by HLX52_08520.
- MNXM1 + MNXM256 + MNXM732866 -> MNXM13 + MNXM739354 in the cytosol_9. MNXR145675_c9, encoded by HLX52_04130 or HLX52_05670.
- MNXM1024 + MNXM739354 -> MNXM256 + MNXM740145 in the cytosol_9. MNXR142260_c9, encoded by HLX52_04130 or HLX52_05670.
- MNXM1 + MNXM256 + MNXM404 -> MNXM13 + MNXM739428 in the cytosol_9. MNXR145679_c9, encoded by (HLX52_01955 or HLX52_04135 or HLX52_06305) and HLX52_05665.
- MNXM1024 + MNXM739428 -> MNXM256 + MNXM730790 in the cytosol_9. MNXR144603_c9, encoded by HLX52_04130 or HLX52_05670.
- MNXM1 + MNXM256 + MNXM1103447 -> MNXM13 + MNXM739352 in the cytosol_9. MNXR145677_c9, encoded by HLX52_04130 or HLX52_05670.
- MNXM1024 + MNXM739352 -> MNXM256 + MNXM738205 in the cytosol_9. MNXR142264_c9, encoded by (HLX52_01955 or HLX52_04135 or HLX52_06305) and HLX52_05665.
- MNXM256 + MNXM730605 -> MNXM1705 + MNXM1024 in the cytosol_9. MNXR145928_c9_r, encoded by HLX52_11615.
- MNXM3480 + MNXM1024 -> MNXM256 + MNXM735017 in the cytosol_9. MNXR146793_c9, encoded by HLX52_06095.
- MNXM256 + MNXM735017 -> MNXM3480 + MNXM1024 in the cytosol_9. MNXR146793_c9_r, encoded by HLX52_03580 or HLX52_06315 or HLX52_08030 or HLX52_09935 or HLX52_11475.
- MNXM1 + MNXM404 + MNXM1024 -> MNXM13 + MNXM730790 in the cytosol_9. MNXR152695_c9, encoded by HLX52_10330.
- MNXM727276 + MNXM730790 -> MNXM1104535 + MNXM1277 in the cytosol_9. MNXR153366_c9_r, encoded by HLX52_04130 or HLX52_05670.
- MNXM1104535 + MNXM1277 -> MNXM727276 + MNXM730792 in the cytosol_9. MNXR190204_c9, encoded by HLX52_12215.
- MNXM3 + MNXM727276 + MNXM458 -> MNXM1 + MNXM11 + MNXM728294 + MNXM1104300 in the cytosol_9. MNXR147173_c9, encoded by HLX52_11560.
- 2 MNXM1 + MNXM11 + MNXM728294 + MNXM741353 -> MNXM3 + MNXM737787 + MNXM91028 in the cytosol_9. MNXR146418_c9_r, encoded by HLX52_06985.
- 2 MNXM3 + H2O + MNXM37 + MNXM60 -> 2 MNXM40333 + MNXM9 + 2 MNXM1 + MNXM741173 + MNXM138 in the cytosol_9. MNXR96485_c9, encoded by HLX52_00605.
- MNXM741175 + MNXM138 -> MNXM9 + MNXM1 + MNXM732471 in the cytosol_9. MNXR102137_c9, encoded by HLX52_08680.
- MNXM1 + MNXM735438 + MNXM738702 + MNXM810 -> 2 H2O + MNXM5 + MNXM730454 in the cytosol_9. MNXR101245_c9, encoded by HLX52_03200 or HLX52_07000 or HLX52_08570 or HLX52_08980 or HLX52_10925 or HLX52_11135 or HLX52_13340 or HLX52_05300 or HLX52_10445.
- H2O + MNXM5 + MNXM1401 -> 2 MNXM1 + MNXM738702 + MNXM645 in the cytosol_9. MNXR94839_c9, encoded by HLX52_13655.
- MNXM1 + MNXM738702 + MNXM606 -> H2O + MNXM5 + MNXM132 in the cytosol_9. MNXR97525_c9, encoded by HLX52_07015 or HLX52_08570.
- H2O + MNXM8 + MNXM132 -> MNXM1 + MNXM10 + MNXM606 in the cytosol_9. MNXR97524_c9, no gene assigned.
- MNXM1 + MNXM10 + MNXM5958 -> MNXM8 + MNXM728703 in the cytosol_9. MNXR135787_c9, encoded by HLX52_13605.
- MNXM728703 + MNXM732146 -> MNXM740696 + MNXM90511 in the cytosol_9. MNXR135729_c9, encoded by HLX52_00440 or HLX52_06790 or HLX52_12745.
- MNXM1104266 + MNXM740696 -> MNXM727276 + MNXM727677 in the cytosol_9. MNXR152849_c9, encoded by HLX52_00495 or HLX52_05300 or HLX52_05305 or HLX52_08530 or HLX52_10040.
- MNXM727276 + MNXM8 + MNXM732866 -> MNXM10 + MNXM13 + MNXM1104531 in the cytosol_9. MNXR188587_c9, encoded by HLX52_00680 or HLX52_02855 or HLX52_07050.
- MNXM1 + MNXM10 + MNXM606 -> H2O + MNXM83 + MNXM8 in the cytosol_9. MNXR100874_c9, encoded by HLX52_03430.
- MNXM83 -> MNXM132 in the cytosol_9. MNXR100796_c9, encoded by HLX52_09920 or HLX52_12100.
- MNXM132 -> MNXM83 in the cytosol_9. MNXR100796_c9_r, encoded by HLX52_08850.
- 7 MNXM83 + MNXM1102546 -> 7 MNXM1 + 7 MNXM11 + MNXM1137674 in the cytosol_9. MNXR195401_c9, encoded by HLX52_09910.
- H2O + MNXM1137674 -> MNXM9 + 2 MNXM1 + MNXM733032 in the cytosol_9. MNXR195399_c9, encoded by HLX52_09290.
- MNXM1 + MNXM731940 + MNXM727677 -> MNXM13 + MNXM727386 + MNXM740696 in the cytosol_9. MNXR145327_c9, encoded by HLX52_00290 or HLX52_00495 or HLX52_00705.
- MNXM1 + MNXM738702 + MNXM727386 -> MNXM5 + MNXM728726 in the cytosol_9. MNXR152672_c9_r, encoded by HLX52_06990 or HLX52_11410 or HLX52_12560.
- MNXM5 + MNXM732651 -> MNXM1 + MNXM738702 + MNXM729361 in the cytosol_9. MNXR108148_c9, encoded by HLX52_06295 or HLX52_06320.
- MNXM1 + MNXM738702 + MNXM728724 -> MNXM5 + MNXM728548 in the cytosol_9. MNXR149087_c9, encoded by HLX52_05720 or HLX52_10810 or HLX52_12600.
- MNXM9 + MNXM5 + MNXM1062 -> MNXM1 + MNXM738702 + MNXM1384 in the cytosol_9. MNXR95530_c9, encoded by (HLX52_01955 or HLX52_04135 or HLX52_06305) and HLX52_05665.
- MNXM40333 + MNXM1384 -> MNXM3 + MNXM730 in the cytosol_9. MNXR95256_c9_r, encoded by HLX52_01295 or HLX52_03345.
- MNXM3 + H2O + MNXM37 + MNXM1108206 -> 2 MNXM1 + MNXM11 + MNXM741173 + MNXM728294 + MNXM1107821 in the cytosol_9. MNXR153021_c9, encoded by HLX52_09795 and HLX52_09800.
- 2 MNXM1 + MNXM11 + MNXM728294 + MNXM741236 -> MNXM3 + MNXM142 + MNXM90883 in the cytosol_9. MNXR146548_c9_r, encoded by HLX52_05150.
- MNXM142 -> MNXM29 + MNXM75 in the cytosol_9. MNXR104833_c9, encoded by HLX52_07580 or HLX52_11690.
- MNXM8 + MNXM29 + MNXM1103936 -> MNXM10 + MNXM13 + MNXM729302 + MNXM1102150 in the cytosol_9. MNXR188141_c9, encoded by HLX52_11470.
- MNXM1 + MNXM10 + MNXM2178 -> MNXM8 + MNXM558 in the cytosol_9. MNXR101876_c9, no gene assigned.
- MNXM558 + MNXM1102072 -> MNXM1 + MNXM1102167 + MNXM223 in the cytosol_9. MNXR190670_c9, encoded by HLX52_09855.
- MNXM1 + MNXM1102167 + MNXM232 -> MNXM1102072 + MNXM1104278 in the cytosol_9. MNXR149256_c9_r, encoded by HLX52_06335.
- MNXM1102072 + MNXM6792 -> MNXM1102167 + MNXM1094083 in the cytosol_9. MNXR110921_c9, encoded by HLX52_00290 or HLX52_00495 or HLX52_00705 or HLX52_05760.
- MNXM1102167 + MNXM731831 -> MNXM1102072 + MNXM738004 in the cytosol_9. MNXR107349_c9_r, encoded by HLX52_01560.
- MNXM1102072 + MNXM733034 -> MNXM1 + MNXM1102167 + MNXM2741 in the cytosol_9. MNXR146572_c9, encoded by HLX52_04730.
- MNXM1 + MNXM1102167 + MNXM736938 -> MNXM1102072 + MNXM739370 in the cytosol_9. MNXR151932_c9_r, encoded by HLX52_01560 or HLX52_08120 or HLX52_08665.
- MNXM1102072 + MNXM92585 -> MNXM1 + MNXM1102167 + MNXM93814 in the cytosol_9. MNXR108154_c9, encoded by HLX52_10485.
- MNXM1 + MNXM1102167 + MNXM737011 -> MNXM1102072 + MNXM739465 in the cytosol_9. MNXR151934_c9_r, encoded by HLX52_01560.
- MNXM1102072 + MNXM92324 -> MNXM1102167 + MNXM92449 in the cytosol_9. MNXR108440_c9, encoded by HLX52_12045.
- MNXM1 + MNXM1102167 + MNXM723089 -> MNXM1102072 + MNXM736932 in the cytosol_9. MNXR173586_c9_r, no gene assigned.
- MNXM1102072 + MNXM5121 -> MNXM1 + MNXM1102167 + MNXM4488 in the cytosol_9. MNXR188926_c9, encoded by (HLX52_01955 or HLX52_04135 or HLX52_06305) and HLX52_05665.
- MNXM1 + MNXM738702 + MNXM728591 -> MNXM5 + MNXM728540 in the cytosol_9. MNXR149069_c9, encoded by HLX52_01025.
- 2 H2O + MNXM5 + MNXM848 -> MNXM1 + MNXM738702 + MNXM733010 in the cytosol_9. MNXR105368_c9, encoded by HLX52_08565.
- MNXM1 + MNXM738702 + MNXM728706 -> MNXM5 + MNXM728734 in the cytosol_9. MNXR148728_c9, encoded by HLX52_08085 or HLX52_12560.
- MNXM5 + MNXM2673 -> MNXM1 + MNXM738702 + MNXM3794 in the cytosol_9. MNXR109042_c9, encoded by HLX52_04130 or HLX52_05670.
- MNXM1 + MNXM738702 + MNXM728711 -> MNXM5 + MNXM728536 in the cytosol_9. MNXR149094_c9, encoded by HLX52_07535 or HLX52_08085 or HLX52_12560.
- H2O + MNXM5 + MNXM1633 -> 2 MNXM1 + MNXM738702 + MNXM3473 in the cytosol_9. MNXR94841_c9, encoded by HLX52_12155.
- MNXM1 + MNXM738702 + MNXM728708 -> MNXM5 + MNXM726235 in the cytosol_9. MNXR148949_c9, encoded by HLX52_04110 or HLX52_05420 or HLX52_06075 or HLX52_08085 or HLX52_09240 or HLX52_09365 or HLX52_11545 or HLX52_11890 or HLX52_12560.
- H2O + MNXM5 + MNXM4183 -> 2 MNXM1 + MNXM738702 + MNXM3287 in the cytosol_9. MNXR105380_c9, encoded by HLX52_13990.
- MNXM1 + MNXM738702 + MNXM733433 -> MNXM5 + MNXM728618 in the cytosol_9. MNXR149077_c9, encoded by HLX52_07575.
- H2O + MNXM5 + MNXM730543 -> 2 MNXM1 + MNXM738702 + MNXM730643 in the cytosol_9. MNXR94929_c9, encoded by HLX52_01720.
- MNXM1 + MNXM738702 + MNXM728716 -> MNXM5 + MNXM728621 in the cytosol_9. MNXR149059_c9, encoded by HLX52_05720 or HLX52_07575 or HLX52_12600.
- H2O + MNXM5 + MNXM831 -> 2 MNXM1 + MNXM738702 + MNXM2800 in the cytosol_9. MNXR109317_c9, no gene assigned.
- 2 MNXM1 + 2 MNXM169 -> MNXM1108018 + 2 MNXM178 in the cytosol_9. MNXR100757_c9, encoded by HLX52_09335 and HLX52_09340.
- 2 MNXM1 + MNXM20 + MNXM37 + 2 MNXM169 -> 2 MNXM741173 + 2 MNXM178 in the cytosol_9. MNXR135025_c9, encoded by HLX52_04130 or HLX52_05670.
- MNXM3 + MNXM741173 + MNXM738068 -> MNXM40333 + MNXM9 + MNXM1 + MNXM735669 in the cytosol_9. MNXR100074_c9, encoded by HLX52_13835.
- MNXM1 + MNXM5 + 2 MNXM169 -> MNXM738702 + 2 MNXM178 in the cytosol_9. MNXR99642_c9, encoded by HLX52_04425.
- MNXM738702 + MNXM4027 -> MNXM9 + MNXM5 + MNXM1453 in the cytosol_9. MNXR134428_c9, encoded by HLX52_10745.
- MNXM1453 -> MNXM405 in the cytosol_9. MNXR99850_c9_r, encoded by HLX52_06700 or HLX52_09910.
- 2 MNXM405 -> 2 H2O + MNXM1 + MNXM554 in the cytosol_9. MNXR103095_c9, encoded by HLX52_10195.
- MNXM1 + MNXM738702 + MNXM162559 -> MNXM5 + MNXM729096 in the cytosol_9. MNXR147292_c9, encoded by HLX52_04900.
- MNXM5 + MNXM1994 -> MNXM1 + MNXM738702 + MNXM831 in the cytosol_9. MNXR109407_c9, encoded by HLX52_04120 or HLX52_10315.
- H2O + MNXM1 + MNXM115 -> MNXM218 + MNXM1107828 in the cytosol_9. MNXR191235_c9, encoded by HLX52_11000.
- MNXM1103718 + MNXM1107828 -> MNXM1 + MNXM11 + MNXM732256 in the cytosol_9. MNXR147427_c9, encoded by HLX52_09330.
- MNXM1 + MNXM11 + MNXM728294 + MNXM741267 -> MNXM3 + MNXM199 + MNXM90885 in the cytosol_9. MNXR146738_c9_r, no gene assigned.
- MNXM199 + MNXM20 -> MNXM741173 + MNXM732866 in the cytosol_9. MNXR96230_c9, encoded by HLX52_00680 or HLX52_02855 or HLX52_07050.
- MNXM736417 + MNXM732866 -> MNXM959 in the cytosol_9. MNXR94792_c9, encoded by HLX52_07050.
- MNXM1103936 + MNXM959 -> H2O + MNXM1102150 + MNXM732866 in the cytosol_9. MNXR188445_c9_r, encoded by HLX52_02785.
- H2O + MNXM1102150 + MNXM732866 -> MNXM1103936 + MNXM959 in the cytosol_9. MNXR188445_c9, encoded by HLX52_02620.
- MNXM1103936 + MNXM740461 -> MNXM729302 + MNXM1102150 + MNXM731218 in the cytosol_9. MNXR144590_c9, encoded by HLX52_06985.
- MNXM1102150 + MNXM234 -> MNXM281 + MNXM257 in the cytosol_9. MNXR188916_c9, encoded by HLX52_12215.
- H2O + MNXM257 -> MNXM9 + MNXM420 in the cytosol_9. MNXR102035_c9, encoded by HLX52_06200.
- MNXM3 + MNXM420 -> MNXM40333 + MNXM1 + MNXM257 in the cytosol_9. MNXR104885_c9, encoded by HLX52_00155 or HLX52_09930.
- MNXM1 + MNXM1108037 -> MNXM13 + MNXM115 in the cytosol_9. MNXR192021_c9, encoded by HLX52_12890.
- H2O + MNXM115 -> MNXM738571 + MNXM187 in the cytosol_9. MNXR147505_c9, encoded by HLX52_00680 or HLX52_02855 or HLX52_07050.
- 2 MNXM1 + MNXM735438 + MNXM1104352 + 2 MNXM726619 -> 2 H2O + MNXM1105956 + 2 MNXM726600 in the cytosol_9. MNXR153221_c9, encoded by HLX52_05440.
- 2 MNXM1105956 -> MNXM1104783 in the cytosol_9. MNXR135910_c9, encoded by HLX52_12135.
- H2O + MNXM1104783 -> MNXM1103315 in the cytosol_9. MNXR190956_c9_r, encoded by HLX52_00620.
- MNXM1103315 -> H2O + MNXM1104783 in the cytosol_9. MNXR190956_c9, encoded by HLX52_03395 or HLX52_12745.
- MNXM8 + MNXM1103315 -> MNXM1 + MNXM10 + MNXM1104572 in the cytosol_9. MNXR188212_c9, encoded by HLX52_01750 or HLX52_05880.
- MNXM1 + MNXM10 + MNXM1104717 -> MNXM8 + MNXM1103616 in the cytosol_9. MNXR151211_c9, encoded by HLX52_02630.
- H2O + MNXM8 + MNXM736417 -> 2 MNXM1 + MNXM10 + MNXM39 in the cytosol_9. MNXR95732_c9, encoded by HLX52_03580 or HLX52_08030 or HLX52_11475 or HLX52_11625.
- MNXM1 + MNXM10 + MNXM2968 -> MNXM8 + MNXM10616 in the cytosol_9. MNXR111836_c9, encoded by HLX52_13605.
- MNXM8 + MNXM10616 -> MNXM1 + MNXM10 + MNXM2968 in the cytosol_9. MNXR111836_c9_r, encoded by HLX52_04130 or HLX52_05670.
- 2 MNXM1 + 2 MNXM10 + MNXM617 -> 2 MNXM8 + MNXM1103936 in the cytosol_9. MNXR104809_c9, encoded by HLX52_00620.
- MNXM737787 + MNXM1103936 -> H2O + MNXM29 + MNXM1102150 in the cytosol_9. MNXR188117_c9_r, encoded by HLX52_12065.
- MNXM1102150 + MNXM234 + MNXM1107623 -> MNXM1 + MNXM1105928 + MNXM1103936 + MNXM257 in the cytosol_9. MNXR191201_c9, no gene assigned.
- MNXM1 + MNXM1103936 + MNXM1094915 -> MNXM1102376 + MNXM1104522 in the cytosol_9. MNXR165700_c9_r, encoded by HLX52_13665.
- MNXM1 + MNXM1102376 -> H2O + MNXM511 in the cytosol_9. MNXR188454_c9_r, encoded by HLX52_07580.
- H2O + MNXM511 -> MNXM1 + MNXM1091982 in the cytosol_9. MNXR153595_c9, encoded by HLX52_05405.
- MNXM1 + MNXM1091982 -> H2O + MNXM511 in the cytosol_9. MNXR153595_c9_r, encoded by HLX52_00680 or HLX52_02855 or HLX52_07050.
- MNXM738702 + MNXM511 -> MNXM5 + MNXM1102150 in the cytosol_9. MNXR188456_c9_r, encoded by HLX52_10935.
- H2O + MNXM5 + MNXM4077 -> 2 MNXM1 + MNXM738702 + MNXM3331 in the cytosol_9. MNXR109459_c9, encoded by HLX52_01735.
- H2O + MNXM1 + MNXM726964 -> MNXM23 + MNXM729302 + MNXM96537 in the cytosol_9. MNXR147928_c9, encoded by HLX52_06235.
- MNXM23 + MNXM25 -> MNXM1108543 in the cytosol_9. MNXR145550_c9_r, encoded by HLX52_13605.
- MNXM23 + MNXM69 -> MNXM1106168 in the cytosol_9. MNXR146939_c9_r, encoded by HLX52_04135 or HLX52_06305.
- MNXM1106168 -> MNXM23 + MNXM69 in the cytosol_9. MNXR146939_c9, encoded by HLX52_06700 or HLX52_08045.
- MNXM69 + MNXM25 -> MNXM89661 in the cytosol_9. MNXR191123_c9_r, encoded by HLX52_00855.
- MNXM89661 -> MNXM69 + MNXM25 in the cytosol_9. MNXR191123_c9, encoded by HLX52_09835.
- MNXM25 + MNXM731831 -> MNXM737340 + MNXM5319 in the cytosol_9. MNXR146489_c9, encoded by HLX52_07170 or HLX52_09520.
- MNXM737340 + MNXM223 -> MNXM25 + MNXM509 in the cytosol_9. MNXR99637_c9, encoded by HLX52_12745.
- MNXM1104266 + MNXM25 -> MNXM26 + MNXM1104774 in the cytosol_9. MNXR188880_c9, encoded by HLX52_06465.
- MNXM26 + MNXM1104774 -> MNXM1104266 + MNXM25 in the cytosol_9. MNXR188880_c9_r, no gene assigned.
- MNXM1104266 + MNXM10883 -> MNXM1106093 + MNXM304 in the cytosol_9. MNXR134854_c9, encoded by HLX52_13605 or HLX52_14095.
- MNXM3 + MNXM304 -> MNXM11 + MNXM1104306 in the cytosol_9. MNXR190726_c9, encoded by HLX52_13645.
- MNXM1104306 + MNXM729239 -> MNXM1 + MNXM728294 + MNXM96075 in the cytosol_9. MNXR142232_c9, encoded by HLX52_09335 and HLX52_09340.
- MNXM1 + MNXM29 + MNXM741253 -> MNXM13 + MNXM740461 in the cytosol_9. MNXR144963_c9, encoded by HLX52_00290 or HLX52_00495 or HLX52_00705 or HLX52_07710.
- H2O + MNXM1 + MNXM726955 -> MNXM23 + MNXM729302 + MNXM161585 in the cytosol_9. MNXR148215_c9, encoded by HLX52_01600 or HLX52_04725.
- MNXM3 + MNXM729302 + MNXM739669 -> MNXM40333 + MNXM9 + MNXM1 + MNXM88508 in the cytosol_9. MNXR152179_c9, encoded by HLX52_03580 or HLX52_08030 or HLX52_09935 or HLX52_11475.
- MNXM1 + MNXM738702 + MNXM731037 -> MNXM5 + MNXM1453 + MNXM90886 in the cytosol_9. MNXR145079_c9, no gene assigned.
- H2O + MNXM5 + MNXM6361 -> 2 MNXM1 + MNXM738702 + MNXM6362 in the cytosol_9. MNXR109745_c9, encoded by HLX52_04330 and HLX52_05885 and HLX52_11435.
- MNXM1 + MNXM741393 + MNXM735848 -> MNXM729066 + MNXM2091 in the cytosol_9. MNXR148574_c9, encoded by HLX52_11420.
- MNXM729066 + MNXM2091 -> MNXM1 + MNXM741393 + MNXM735848 in the cytosol_9. MNXR148574_c9_r, encoded by HLX52_04130 or HLX52_05670.
- MNXM1 + MNXM1024 + MNXM1103447 -> MNXM13 + MNXM738205 in the cytosol_9. MNXR135305_c9, encoded by HLX52_05150.
- MNXM727276 + MNXM738205 -> MNXM1277 + MNXM1105985 in the cytosol_9. MNXR135216_c9_r, encoded by HLX52_00290 or HLX52_00495 or HLX52_00705 or HLX52_07710.
- MNXM1277 + MNXM1105985 -> MNXM727276 + MNXM9096 in the cytosol_9. MNXR190920_c9, encoded by HLX52_13650 or HLX52_14005.
- MNXM3 + MNXM727276 + MNXM1107192 -> MNXM40333 + MNXM9 + MNXM730062 in the cytosol_9. MNXR106887_c9, encoded by HLX52_09920 or HLX52_12100.
- MNXM40333 + MNXM1103428 -> MNXM3 + MNXM1104559 in the cytosol_9. MNXR189751_c9_r, encoded by HLX52_06700 or HLX52_08045.
- MNXM3 + MNXM117 + MNXM60 -> MNXM40333 + MNXM9 + MNXM1 + MNXM1122 in the cytosol_9. MNXR105149_c9, encoded by HLX52_09680.
- MNXM1 + MNXM741393 + MNXM2429 -> MNXM729066 + MNXM737599 in the cytosol_9. MNXR149041_c9, encoded by HLX52_09335 and HLX52_09340.
- MNXM729066 + MNXM737599 -> MNXM1 + MNXM741393 + MNXM2429 in the cytosol_9. MNXR149041_c9_r, encoded by HLX52_04130 or HLX52_05670.
- MNXM1 + MNXM735438 + MNXM738702 + MNXM2787 -> H2O + MNXM5 + MNXM4499 in the cytosol_9. MNXR149638_c9, encoded by HLX52_05350.
- H2O + MNXM5 + MNXM4040 -> 2 MNXM1 + MNXM738702 + MNXM4661 in the cytosol_9. MNXR109746_c9, encoded by HLX52_03580 or HLX52_06315 or HLX52_08030 or HLX52_09935 or HLX52_11475.
- H2O + MNXM1 + MNXM728258 -> MNXM218 + MNXM728924 in the cytosol_9. MNXR111042_c9, encoded by HLX52_04130 or HLX52_05670.
- MNXM1 + MNXM1104266 + MNXM5523 -> MNXM26 + MNXM738113 in the cytosol_9. MNXR111417_c9, encoded by HLX52_09290.
- MNXM26 + MNXM729261 -> MNXM1 + MNXM1104266 + MNXM739621 in the cytosol_9. MNXR146921_c9, encoded by HLX52_07785 and HLX52_13980.
- MNXM1104266 + MNXM729261 -> MNXM727276 + MNXM1105946 in the cytosol_9. MNXR145335_c9, encoded by HLX52_07785 and HLX52_13980.
- MNXM727276 + MNXM1105946 -> MNXM1104266 + MNXM729261 in the cytosol_9. MNXR145335_c9_r, encoded by HLX52_14160.
- MNXM1104266 + MNXM738259 -> MNXM1106093 + MNXM96075 in the cytosol_9. MNXR152741_c9, encoded by HLX52_11215.
- MNXM3 + MNXM60 + MNXM96075 -> MNXM40333 + MNXM9 + MNXM1 + MNXM738259 in the cytosol_9. MNXR153113_c9, encoded by HLX52_02630.
- 2 H2O + MNXM1 + MNXM2709 -> MNXM729302 + MNXM737266 in the cytosol_9. MNXR150090_c9, encoded by HLX52_06275.
- MNXM1 + MNXM10 + MNXM729302 + MNXM20 -> H2O + MNXM8 + MNXM741173 in the cytosol_9. MNXR144972_c9_r, encoded by HLX52_09345.
- MNXM3 + MNXM741173 + MNXM722728 -> MNXM40333 + MNXM9 + MNXM1 + MNXM281 in the cytosol_9. MNXR140043_c9, no gene assigned.
- MNXM1 + MNXM738702 + MNXM6837 -> MNXM5 + MNXM5389 in the cytosol_9. MNXR94943_c9, encoded by HLX52_11670.
- MNXM5389 -> H2O + MNXM5959 in the cytosol_9. MNXR94878_c9, encoded by HLX52_11670.
- MNXM1 + MNXM738702 + MNXM5959 -> MNXM5 + MNXM5679 in the cytosol_9. MNXR135778_c9, encoded by HLX52_13605.
- MNXM8 + MNXM5679 -> MNXM1 + MNXM10 + MNXM5959 in the cytosol_9. MNXR135777_c9_r, encoded by HLX52_06565.
- MNXM1 + MNXM10 + MNXM10331 -> MNXM8 + MNXM14287 in the cytosol_9. MNXR112661_c9, encoded by HLX52_09920 or HLX52_12100.
- MNXM8 + MNXM89661 -> MNXM10 + MNXM13 + MNXM20 in the cytosol_9. MNXR100782_c9, encoded by HLX52_09910.
- MNXM1 + MNXM10 + MNXM17203 -> MNXM8 + MNXM8527 in the cytosol_9. MNXR182037_c9, encoded by HLX52_06290 and HLX52_09675.
- MNXM1102072 + MNXM8527 -> MNXM1 + MNXM1102167 + MNXM7517 in the cytosol_9. MNXR122713_c9, encoded by HLX52_12245.
- MNXM1 + MNXM731940 + MNXM5086 -> MNXM13 + MNXM740696 + MNXM6837 in the cytosol_9. MNXR135711_c9, encoded by HLX52_06855.
- MNXM1 + MNXM1103458 + MNXM740696 -> MNXM727276 + MNXM2214 in the cytosol_9. MNXR152859_c9_r, encoded by HLX52_04955 and HLX52_05910 and HLX52_05910.
- MNXM727276 + MNXM2214 -> MNXM1 + MNXM1103458 + MNXM740696 in the cytosol_9. MNXR152859_c9, encoded by HLX52_07845 or HLX52_09930.
- MNXM1 + MNXM726235 + MNXM1103432 -> MNXM740696 + MNXM90509 in the cytosol_9. MNXR135724_c9, encoded by HLX52_07905 or HLX52_10650.
- MNXM740696 + MNXM737416 -> MNXM1 + MNXM728548 + MNXM734522 in the cytosol_9. MNXR151279_c9_r, encoded by HLX52_05350.
- MNXM1 + MNXM728548 + MNXM734522 -> MNXM740696 + MNXM737416 in the cytosol_9. MNXR151279_c9, encoded by HLX52_07905 or HLX52_10650.
- MNXM1103718 + MNXM737416 -> MNXM1 + MNXM11 + MNXM736330 in the cytosol_9. MNXR153303_c9, no gene assigned.
- MNXM1 + MNXM11 + MNXM92324 -> MNXM1103553 + MNXM92760 in the cytosol_9. MNXR108458_c9_r, encoded by HLX52_11470.
- H2O + MNXM1103553 -> 2 MNXM1 + MNXM11 + MNXM1101285 in the cytosol_9. MNXR188543_c9, encoded by HLX52_00835 or HLX52_01070.
- MNXM1 + MNXM11 + MNXM728294 + MNXM730168 -> MNXM3 + MNXM1108206 + MNXM90752 in the cytosol_9. MNXR153042_c9_r, encoded by (HLX52_01955 or HLX52_04135 or HLX52_06305) and HLX52_05665.
- MNXM735438 + MNXM1108206 -> MNXM1 + MNXM732620 + MNXM599 in the cytosol_9. MNXR96094_c9, encoded by HLX52_01085 and HLX52_01090 and HLX52_05440.
- MNXM1 + MNXM162484 + MNXM734212 -> MNXM740696 + MNXM737491 in the cytosol_9. MNXR135728_c9, encoded by HLX52_00290 or HLX52_00495 or HLX52_08570.
- MNXM1103718 + MNXM737491 -> MNXM1 + MNXM11 + MNXM736454 in the cytosol_9. MNXR153311_c9, no gene assigned.
- MNXM1 + MNXM11 + MNXM728294 + MNXM741246 -> MNXM3 + MNXM1106164 + MNXM90881 in the cytosol_9. MNXR145486_c9_r, encoded by HLX52_08030 or HLX52_09935 or HLX52_11475.
- MNXM3 + MNXM1106164 + MNXM90881 -> MNXM1 + MNXM11 + MNXM728294 + MNXM741246 in the cytosol_9. MNXR145486_c9, no gene assigned.
- MNXM1 + MNXM11 + MNXM728294 + MNXM18743 -> MNXM3 + MNXM727276 + MNXM8601 in the cytosol_9. MNXR136150_c9_r, encoded by HLX52_12135.
- MNXM3 + MNXM735047 -> MNXM40333 + MNXM286 in the cytosol_9. MNXR101940_c9, encoded by (HLX52_00265 or HLX52_01600 or HLX52_04725 or HLX52_12270) and (HLX52_08515 or HLX52_09335).
- MNXM1104207 + MNXM286 -> MNXM1 + MNXM1103302 + MNXM735047 in the cytosol_9. MNXR190882_c9, encoded by HLX52_01610 and HLX52_09335 and HLX52_09340.
- MNXM1 + MNXM738702 + MNXM5960 -> MNXM5 + MNXM1469 in the cytosol_9. MNXR135780_c9, encoded by HLX52_13605.
- MNXM1469 + MNXM91053 -> MNXM740696 + MNXM90512 in the cytosol_9. MNXR135725_c9, encoded by HLX52_07905 or HLX52_10650.
- MNXM740696 + MNXM734522 -> MNXM66 + MNXM728548 in the cytosol_9. MNXR151273_c9_r, encoded by HLX52_07170.
- MNXM66 + MNXM726235 -> MNXM740696 + MNXM1103432 in the cytosol_9. MNXR135825_c9, encoded by (HLX52_04130 or HLX52_05670) and (HLX52_05510 or HLX52_09610 or HLX52_11505 or HLX52_12915) and HLX52_09335.
- MNXM66 + MNXM728548 -> MNXM740696 + MNXM734522 in the cytosol_9. MNXR151273_c9, encoded by (HLX52_04130 or HLX52_05670) and (HLX52_05510 or HLX52_09610 or HLX52_11505 or HLX52_12915) and HLX52_09335.
- MNXM1 + MNXM1104283 + MNXM734522 -> MNXM727276 + MNXM737416 in the cytosol_9. MNXR151276_c9, encoded by HLX52_12135.
- MNXM3 + MNXM727276 + MNXM729595 -> MNXM1 + MNXM11 + MNXM728294 + MNXM1103802 in the cytosol_9. MNXR190484_c9, encoded by HLX52_01295 or HLX52_03345.
- MNXM727276 + MNXM1103802 -> 2 MNXM1104266 in the cytosol_9. MNXR190494_c9_r, encoded by HLX52_08505 and HLX52_08510.
- MNXM1104266 + MNXM738499 -> MNXM727276 + MNXM731117 in the cytosol_9. MNXR111474_c9, encoded by HLX52_04130 or HLX52_05670.
- MNXM727276 + H2O + MNXM8 + MNXM305 -> MNXM1 + MNXM10 + MNXM60 + MNXM1106156 in the cytosol_9. MNXR101668_c9, encoded by HLX52_04135.
- MNXM1 + MNXM10 + MNXM727389 -> MNXM8 + MNXM7517 in the cytosol_9. MNXR182050_c9, encoded by HLX52_09760.
- MNXM737340 + MNXM7517 -> MNXM25 + MNXM727389 in the cytosol_9. MNXR153602_c9, encoded by HLX52_04120 or HLX52_10315.
- MNXM741173 + MNXM25 -> H2O + MNXM1757 in the cytosol_9. MNXR104362_c9_r, encoded by HLX52_06315 or HLX52_09935.
- H2O + MNXM1757 -> MNXM741173 + MNXM25 in the cytosol_9. MNXR104362_c9, encoded by HLX52_10230.
- MNXM1 + MNXM25 + MNXM731932 -> MNXM732923 + MNXM65205 in the cytosol_9. MNXR134493_c9_r, encoded by HLX52_03580 or HLX52_06315 or HLX52_08030 or HLX52_09935 or HLX52_11475.
- MNXM732923 + MNXM65205 -> MNXM1 + MNXM25 + MNXM731932 in the cytosol_9. MNXR134493_c9, encoded by HLX52_09290.
- MNXM1 + MNXM738702 + MNXM728711 -> MNXM5 + MNXM728537 in the cytosol_9. MNXR135782_c9, encoded by HLX52_13605.
- MNXM5 + MNXM730435 -> MNXM1 + MNXM738702 + MNXM622 in the cytosol_9. MNXR153413_c9, encoded by HLX52_01100.
- MNXM1 + MNXM738702 + MNXM5961 -> MNXM5 + MNXM162372 in the cytosol_9. MNXR135784_c9, encoded by HLX52_13605.
- MNXM162372 + MNXM91047 -> MNXM740696 + MNXM90510 in the cytosol_9. MNXR135727_c9, encoded by HLX52_00665 or HLX52_07170 or HLX52_12145 or HLX52_13680.
- MNXM1103718 + MNXM90510 -> MNXM1 + MNXM11 + MNXM736318 in the cytosol_9. MNXR153309_c9, encoded by HLX52_04130 or HLX52_05670.
- MNXM1 + MNXM11 + MNXM728294 + MNXM16086 -> MNXM3 + MNXM727276 + MNXM8600 in the cytosol_9. MNXR136151_c9_r, encoded by HLX52_10935.
- MNXM3 + H2O + MNXM37 + MNXM1104385 -> 3 MNXM1 + MNXM11 + MNXM741173 + MNXM728294 + MNXM1101285 in the cytosol_9. MNXR188149_c9, encoded by HLX52_05290 or HLX52_11400.
- MNXM1 + MNXM11 + MNXM728294 + MNXM18744 -> MNXM3 + MNXM727276 + MNXM8602 in the cytosol_9. MNXR136152_c9_r, no gene assigned.
- MNXM3 + MNXM727604 -> MNXM40333 + MNXM1108073 in the cytosol_9. MNXR191159_c9, encoded by (HLX52_00265 or HLX52_01600 or HLX52_04725 or HLX52_12270) and (HLX52_08515 or HLX52_09335).
- MNXM1 + MNXM10 + MNXM1108073 -> MNXM9 + MNXM8 + MNXM739946 in the cytosol_9. MNXR191943_c9_r, encoded by HLX52_10240.
- MNXM75 + MNXM739946 -> MNXM732594 in the cytosol_9. MNXR153401_c9_r, encoded by HLX52_03580 or HLX52_06315 or HLX52_08030 or HLX52_09935 or HLX52_11475.
- MNXM732594 -> MNXM1108138 in the cytosol_9. MNXR146101_c9_r, encoded by HLX52_02860.
- MNXM1108138 + MNXM386 -> MNXM9 + MNXM420 in the cytosol_9. MNXR146568_c9_r, encoded by HLX52_10005.
- MNXM9 + MNXM1104207 -> MNXM761 + MNXM1103205 in the cytosol_9. MNXR188732_c9, encoded by HLX52_06715.
- MNXM1103205 + MNXM1102325 -> MNXM9 + MNXM733458 in the cytosol_9. MNXR189834_c9_r, encoded by HLX52_06315 or HLX52_08030 or HLX52_09935 or HLX52_11475.
- MNXM9 + MNXM733458 -> MNXM1103205 + MNXM1102325 in the cytosol_9. MNXR189834_c9, encoded by HLX52_06725.
- MNXM9 + MNXM1103769 -> MNXM1103205 + MNXM174 in the cytosol_9. MNXR188726_c9, encoded by HLX52_06715.
- MNXM1104453 + MNXM174 -> MNXM1 + MNXM11 + MNXM1104385 in the cytosol_9. MNXR189022_c9, encoded by HLX52_03095.
- H2O + MNXM1104385 -> MNXM9 + MNXM1103769 in the cytosol_9. MNXR188525_c9, encoded by ((HLX52_00680 or HLX52_02855 or HLX52_03580 or HLX52_03805 or HLX52_03920 or HLX52_04135 or HLX52_05385 or HLX52_06320 or HLX52_07050 or HLX52_07125 or HLX52_07440 or HLX52_07845 or HLX52_08030 or HLX52_08120 or HLX52_08200 or HLX52_08665 or HLX52_09825 or HLX52_09930 or HLX52_09935 or HLX52_10280 or HLX52_11230 or HLX52_11435 or HLX52_11475 or HLX52_11580 or HLX52_12920) and (HLX52_04330 or HLX52_10350) and (HLX52_05885 or HLX52_14055) and HLX52_08530 and HLX52_13660 and HLX52_13670) or HLX52_07915.
- MNXM9 + MNXM730841 -> MNXM1 + MNXM1103205 + MNXM1094080 in the cytosol_9. MNXR107431_c9, encoded by HLX52_05405.
- MNXM1 + MNXM738702 + MNXM5958 -> MNXM5 + MNXM728703 in the cytosol_9. MNXR135788_c9, encoded by HLX52_13605.
- H2O + MNXM5 + MNXM858 -> 2 MNXM1 + MNXM738702 + MNXM573 in the cytosol_9. MNXR109771_c9, no gene assigned.
- MNXM1 + MNXM66 + MNXM1469 -> MNXM740696 + MNXM91053 in the cytosol_9. MNXR135826_c9, encoded by HLX52_04970 or HLX52_14020 or HLX52_14405.
- MNXM1 + MNXM66 + MNXM728537 -> MNXM740696 + MNXM732966 in the cytosol_9. MNXR135827_c9, encoded by HLX52_13795 or HLX52_14085.
- MNXM728537 + MNXM732966 -> MNXM740696 + MNXM731669 in the cytosol_9. MNXR135726_c9, encoded by HLX52_12560.
- MNXM1103718 + MNXM731669 -> MNXM1 + MNXM11 + MNXM734067 in the cytosol_9. MNXR153306_c9, no gene assigned.
- MNXM1 + MNXM11 + MNXM8379 -> MNXM1103718 + MNXM6580 in the cytosol_9. MNXR136216_c9_r, encoded by HLX52_13605.
- MNXM1103718 + MNXM730435 -> MNXM11 + MNXM730948 in the cytosol_9. MNXR153215_c9, encoded by HLX52_04970 or HLX52_14020 or HLX52_14405.
- MNXM1 + MNXM11 + MNXM8377 -> MNXM1103718 + MNXM6573 in the cytosol_9. MNXR136217_c9_r, encoded by HLX52_01365.
- MNXM1103718 + MNXM90509 -> MNXM1 + MNXM11 + MNXM4507 in the cytosol_9. MNXR190876_c9, encoded by HLX52_05350.
- MNXM1 + MNXM11 + MNXM8382 -> MNXM1103718 + MNXM6583 in the cytosol_9. MNXR136218_c9_r, encoded by HLX52_04130 or HLX52_05670.
- MNXM1103718 + MNXM90512 -> MNXM1 + MNXM11 + MNXM736327 in the cytosol_9. MNXR153305_c9, encoded by HLX52_05350.
- MNXM1 + MNXM11 + MNXM8381 -> MNXM1103718 + MNXM6582 in the cytosol_9. MNXR136219_c9_r, encoded by HLX52_04130 or HLX52_05670.
- MNXM1103718 + MNXM90511 -> MNXM1 + MNXM11 + MNXM736321 in the cytosol_9. MNXR153313_c9, no gene assigned.
- MNXM1 + MNXM11 + MNXM8378 -> MNXM1103718 + MNXM6574 in the cytosol_9. MNXR136220_c9_r, encoded by HLX52_06290.
- MNXM1103718 + MNXM738068 + MNXM735771 -> 2 MNXM1 + MNXM11 + MNXM1103302 + MNXM730898 in the cytosol_9. MNXR188696_c9, encoded by HLX52_13605.
- MNXM1 + MNXM11 + MNXM8380 -> MNXM1103718 + MNXM6581 in the cytosol_9. MNXR136221_c9_r, encoded by HLX52_06985.
- MNXM1103718 + MNXM6580 -> MNXM1 + MNXM11 + MNXM8379 in the cytosol_9. MNXR136216_c9, encoded by HLX52_00290 or HLX52_00495.
- MNXM1 + MNXM66 + MNXM162372 -> MNXM740696 + MNXM91047 in the cytosol_9. MNXR135828_c9, encoded by (HLX52_01955 or HLX52_04135 or HLX52_06305) and HLX52_05665.
- MNXM1 + MNXM66 + MNXM728703 -> MNXM740696 + MNXM732146 in the cytosol_9. MNXR135830_c9, encoded by HLX52_10810.
- MNXM1 + MNXM1104266 + MNXM731940 -> MNXM727276 + MNXM13 + MNXM727386 in the cytosol_9. MNXR145330_c9, encoded by HLX52_00290 or HLX52_00495 or HLX52_07015 or HLX52_08570.